# Glycerolipid metabolism - Acinetobacter sp. Ac-14
KEGG pathway acic00561
Organism: Acinetobacter sp. Ac-14 (Prokaryotes > Bacteria > other Gammaproteobacteria > Acinetobacter)
Projected from a reference pathway through KEGG orthologs, so not all of it need apply to this organism.
Only part of this genome's gene assignments is listed here.
Class: Metabolism > Lipid metabolism

Reactions:
- sn-Glycerol 3-phosphate => 1-Acyl-sn-glycerol 3-phosphate. sn-Glycerol 3-phosphate + Acyl-CoA <=> 1-Acyl-sn-glycerol 3-phosphate + CoA (R00851, EC 2.3.1.15). Catalysed by glycerol-3-phosphate O-acyltransferase: plsB (IOD65_03020).
- Glycerol => sn-Glycerol 3-phosphate. ATP + Glycerol <=> ADP + sn-Glycerol 3-phosphate (R00847, EC 2.7.1.30). Catalysed by glycerol kinase: glpK (IOD65_05220).
- 1,2-Diacyl-sn-glycerol => Phosphatidate. ATP + 1,2-Diacyl-sn-glycerol <=> ADP + Phosphatidate (R02240, EC 2.7.1.107). Catalysed by diacylglycerol kinase (ATP): IOD65_05260.
- D-Glycerate => 2-Phospho-D-glycerate. D-Glycerate + ATP <=> 2-Phospho-D-glycerate + ADP (R08572, EC 2.7.1.165). Catalysed by glycerate 2-kinase: IOD65_05575.
